AGORA2 Escherichia coli 96 0109: Tyrosine metabolism
Organism: Escherichia coli 96 0109
9 reactions and 15 genes.

1. 3, 4-Dihydroxyphenylethyleneglycol:NAD+ Oxidoreductase (34DHOXPEGOX), EC 1.1.1.1
   3,4-Dihydroxymandelaldehyde + proton + Nicotinamide adenine dinucleotide - reduced ⇌ 3,4-Dihydroxyphenylethyleneglycol + Nicotinamide adenine dinucleotide  (cytosol)
   Genes: BE05_RS10190 or BE05_RS28185 or BE05_RS24275 or BE05_RS12005 or BE05_RS02855
   Rhea 31150; KEGG R04880; MetaNetX MNXR94833

2. Gentisate:oxygen 1,2-oxidoreductase (decyclizing) (GNSTOR)
   2,5-dihydroxybenzoate + O2 ⇌ proton + Maleylpyruvate  (cytosol)
   Genes: BE05_RS16405 or WP_000131688.1

3. 3-Maleylpyruvate cis-trans-isomerase (MPTI)
   Maleylpyruvate ⇌ 3-Fumarylpyruvate  (cytosol)
   Genes: WP_000861334.1

4. Arogenate dehydrogenase (NAD+) (L_AROND), EC 1.3.1.43
   L-Arogenate + Nicotinamide adenine dinucleotide ⇌ Carbon dioxide + Nicotinamide adenine dinucleotide - reduced + L-tyrosine  (cytosol)
   Genes: 1005414.3.3414_10_23.peg
   MetaNetX MNXR7251

5. 2-iminoacetate synthase (2IMZS)
   S-Adenosyl-L-methionine + Nicotinamide adenine dinucleotide phosphate - reduced + L-tyrosine ⇌ 5-Deoxyadenosine + proton + Iminoglycine + L-methionine + Nicotinamide adenine dinucleotide phosphate + p-Cresol  (cytosol)
   Genes: 1005414.3.4921.peg

6. Tyrosine Transaminase (TYRTA), EC 2.6.1.1, 2.6.1.5, 2.6.1.57, 2.6.1.9
   2-Oxoglutarate + L-tyrosine ⇌ 3-(4-hydroxyphenyl)pyruvate + L-glutamate  (cytosol)
   Genes: 1005414.3.1188_16_21.peg or 1005414.3.1188_16_21.peg or 1005414.3.2775_20.peg or 1005414.3.4992_16.peg
   KEGG R00734; MetaNetX MNXR105000

7. 4-Hydroxyphenylpyruvate:oxygen oxidoreductase (decarboxylating) (34HPPORdc)
   2 3-(4-hydroxyphenyl)pyruvate + O2 → 2 4-hydroxyphenylacetate + 2 Carbon dioxide  (cytosol)
   Genes: WP_000815358.1

8. prephenate dehydrogenase (PPND), EC 1.3.1.12
   Nicotinamide adenine dinucleotide + Prephenate → 3-(4-hydroxyphenyl)pyruvate + Carbon dioxide + Nicotinamide adenine dinucleotide - reduced  (cytosol)
   Genes: 1005414.3.3414_10_23.peg
   MetaNetX MNXR4402

9. PrephenateNADP+ oxidoreductase(decarboxylating) (PPND2), EC 1.3.1.13
   Nicotinamide adenine dinucleotide phosphate + Prephenate → 3-(4-hydroxyphenyl)pyruvate + Carbon dioxide + Nicotinamide adenine dinucleotide phosphate - reduced  (cytosol)
   Genes: BE05_RS18930
   MetaNetX MNXR4403